Sesquiterpenoid and triterpenoid biosynthesis - Burkholderia pseudomallei 668
KEGG pathway bpd00909
Organism: Burkholderia pseudomallei 668 (Prokaryotes > Bacteria > Betaproteobacteria > Burkholderia)
Projected from a reference pathway through KEGG orthologs, so not all of it need apply to this organism.
Class: Metabolism > Metabolism of terpenoids and polyketides

Reactions:
- trans,trans-Farnesyl diphosphate => Presqualene diphosphate. 2 trans,trans-Farnesyl diphosphate <=> Diphosphate + Presqualene diphosphate (R00702, EC 2.5.1.21). Catalysed by farnesyl-diphosphate farnesyltransferase: BURPS668_A0418.
- Presqualene diphosphate => Squalene. Presqualene diphosphate + NADPH + H+ <=> Diphosphate + Squalene + NADP+ (R02872, EC 2.5.1.21). Catalysed by farnesyl-diphosphate farnesyltransferase: BURPS668_A0418.
- Squalene <=> Diploptene (R07322, EC 5.4.99.17). Catalysed by squalene-hopene/tetraprenyl-beta-curcumene cyclase: shc (BURPS668_A3275).
- Squalene => Diplopterol. Squalene + H2O <=> Diplopterol (R07323, EC 4.2.1.129). Catalysed by squalene-hopene/tetraprenyl-beta-curcumene cyclase: shc.
